One subsystem of workspaceFinalTests12thSep (franciscozorrilla/Chalmers-iGEM2018), a genome-scale metabolic model of an organism or community that the file does not name: 36 reactions and 56 genes.

reaction | equation | compartment | EC | gene rule | PMID
(S)-lactate:ferricytochrome-c 2-oxidoreductase | (S)-lactate + 2 ferricytochrome c => 2 ferrocytochrome c + pyruvate | system | 1.1.2.3 | (KQC44278.1 and KQC41721.1) or KQC42934.1 | -
pyruvate carboxylase | ATP + bicarbonate + pyruvate => ADP + H+ + oxaloacetate + phosphate | system | 6.4.1.1 | KQC43932.1 or KQC45608.1 or KQC45617.1 | -
malate dehydrogenase | (S)-malate + NAD <=> H+ + NADH + oxaloacetate | system | 1.1.1.37 | KQC41252.1 or KQC42707.1 or KQC45029.1 | -
phosphoenolpyruvate carboxykinase | ATP + oxaloacetate => ADP + CO2 + phosphoenolpyruvate | system | 4.1.1.49 | KQC42537.1 | -
pyruvate kinase | ADP + H+ + phosphoenolpyruvate => ATP + pyruvate | system | 2.7.1.40 | KQC40835.1 or KQC45720.1 | -
pyruvate dehydrogenase | CoA + NAD + pyruvate => acetyl-CoA + CO2 + NADH | system | 1.2.4.1, 1.8.1.4, 2.3.1.12 | (KQC45619.1 and KQC44219.1 and KQC40606.1) or (KQC44174.1 and KQC43707.1 and KQC41416.1) | -
2-isopropylmalate synthase | 3-methyl-2-oxobutanoate + acetyl-CoA + H2O => 2-isopropylmalate + CoA + H+ | system | 2.3.3.13 | KQC41047.1 or KQC41447.1 | -
acetyl-CoA C-acetyltransferase | 2 acetyl-CoA => acetoacetyl-CoA + CoA | system | 2.3.1.9 | KQC40596.1 | -
acetyl-Coa carboxylase | acetyl-CoA + ATP + bicarbonate => ADP + H+ + malonyl-CoA + phosphate | system | 6.3.4.14, 6.4.1.2 | (KQC45092.1 and KQC41338.1) or KQC41338.1 or KQC41957.1 | -
acetyl-CoA hydrolase | acetyl-CoA + H2O => acetate + CoA + H+ | system | 3.1.2.1 | KQC45405.1 | -
acetyl-CoA synthetase | acetate + ATP + CoA => acetyl-CoA + AMP + diphosphate | system | 6.2.1.1 | KQC42271.1 or KQC45706.1 | -
homocitrate synthase | 2-oxoglutarate + acetyl-CoA + H2O => CoA + H+ + homocitrate | system | 2.3.3.14 | KQC45082.1 or KQC45128.1 | -
malate synthase | acetyl-CoA + glyoxylate + H2O => (S)-malate + CoA + H+ | system | 2.3.3.9 | KQC41457.1 or KQC43180.1 | -
fumarase | fumarate + H2O <=> (S)-malate | system | 4.2.1.2 | KQC40382.1 | -
malic enzyme (NAD) | (S)-malate + NAD => CO2 + NADH + pyruvate | system | 1.1.1.38 | KQC42659.1 | -
malic enzyme (NADP) | (S)-malate + NADP(+) => CO2 + NADPH + pyruvate | system | 1.1.1.38 | KQC42659.1 | -
succinyl-CoA:acetate CoA transferase | acetate + succinyl-CoA <=> acetyl-CoA + succinate | system | 3.1.2.1 | KQC45405.1 | -
aldehyde dehydrogenase (acetylaldehyde, NAD) | acetaldehyde + H2O + NAD => acetate + 2 H+ + NADH | system | 1.2.1.5 | KQC40567.1 or KQC40810.1 or KQC41919.1 or KQC41920.1 or KQC44387.1 | -
aldehyde dehydrogenase (indole-3-acetaldehyde, NAD) | H2O + indol-3-ylacetaldehyde + NAD => 2 H+ + indole-3-acetate + NADH | system | 1.2.1.5 | KQC40567.1 or KQC40810.1 or KQC41919.1 or KQC41920.1 or KQC44387.1 | -
Aminobutyraldehyde dehydrogenase | 4-aminobutanal + H2O + NAD => gamma-aminobutyrate + 2 H+ + NADH | system | 1.2.1.5 | KQC40567.1 or KQC40810.1 or KQC41919.1 or KQC41920.1 or KQC44387.1 | -
glycine cleavage system | L-glycine + NAD + THF => 5,10-methylenetetrahydrofolate + ammonium + CO2 + NADH | system | 1.4.4.2, 1.8.1.4, 2.1.2.10 | (KQC45714.1 and KQC44949.1 and KQC40606.1) or (KQC44174.1 and KQC41939.1) | -
L-lactaldehyde:NADP+ 1-oxidoreductase | H+ + methylglyoxal + NADPH => (S)-lactaldehyde + NADP(+) | system | 1.1.1.-, 1.1.1.21, 1.1.1.265, 1.1.1.283 | KQC41275.1 or KQC42888.1 or KQC43471.1 or KQC43915.1 or KQC44014.1 or KQC44477.1 | -
aldehyde dehydrogenase (acetaldehyde, NADP) | acetaldehyde + H2O + NADP(+) => acetate + 2 H+ + NADPH | system | 1.2.1.4, 1.2.1.5 | KQC40567.1 or KQC40810.1 or KQC41919.1 or KQC41920.1 or KQC44387.1 | -
aldehyde dehydrogenase (indole-3-acetaldehyde, NADP) | H2O + indol-3-ylacetaldehyde + NADP(+) => 2 H+ + indole-3-acetate + NADPH | system | 1.2.1.4, 1.2.1.5 | KQC40567.1 or KQC40810.1 or KQC41919.1 or KQC41920.1 or KQC44387.1 | -
tetrahydrofolate aminomethyltransferase | 5,10-methenyl-THF + H2O => 5-formyltetrahydrofolic acid + H+ | system | 1.4.4.2, 1.8.1.4, 2.1.2.10 | (KQC45714.1 and KQC44949.1 and KQC40606.1) or (KQC44174.1 and KQC41939.1) | -
(R)-lactate:ferricytochrome-c 2-oxidoreductase | (R)-lactate + 2 ferricytochrome c => 2 ferrocytochrome c + pyruvate | system | 1.1.2.4, 1.1.99.- | (KQC44278.1 and KQC41281.1) or (KQC45120.1 and KQC42934.1) or (KQC45124.1 and KQC42934.1) or KQC41281.1 or KQC42934.1 or KQC44249.1 or KQC44278.1 or KQC45124.1 | -
glycine-cleavage complex (lipoamide) | H+ + L-glycine + lipoamide => CO2 + S(8)-aminomethyldihydrolipoamide | system | 1.4.4.2, 1.8.1.4, 2.1.2.10 | (KQC45714.1 and KQC44949.1 and KQC40606.1) or (KQC44174.1 and KQC41939.1) | -
glycine-cleavage system (lipoamide) | S(8)-aminomethyldihydrolipoamide + THF => 5,10-methylenetetrahydrofolate + ammonium + dihydrolipoamide | system | 1.4.4.2, 1.8.1.4, 2.1.2.10 | (KQC45714.1 and KQC44949.1 and KQC40606.1) or (KQC44174.1 and KQC41939.1) | -
glycine-cleavage complex (lipoamide) | dihydrolipoamide + NAD => H+ + lipoamide + NADH | system | 1.2.4.2, 1.4.4.2, 1.8.1.4, 2.1.2.10, 2.3.1.61 | (KQC44174.1 and KQC41939.1) or (KQC44174.1 and KQC43321.1) or (KQC44827.1 and KQC40606.1) or (KQC45714.1 and KQC44949.1 and KQC40606.1) | -
oxoglutarate dehydrogenase (lipoamide) | 2-oxoglutarate + H+ + lipoamide => CO2 + S(8)-succinyldihydrolipoamide | system | 1.2.4.2, 1.8.1.4, 2.3.1.61 | (KQC44827.1 and KQC40606.1) or (KQC44174.1 and KQC43321.1) | -
oxoglutarate dehydrogenase (dihydrolipoamide S-succinyltransferase) | CoA + S(8)-succinyldihydrolipoamide => dihydrolipoamide + succinyl-CoA | system | 1.2.4.2, 1.8.1.4, 2.3.1.61 | (KQC44827.1 and KQC40606.1) or (KQC44174.1 and KQC43321.1) | -
glycine-cleavage complex (lipoylprotein) | H+ + L-glycine + lipoylprotein => CO2 + S(8)-aminomethyldihydrolipoylprotein | system | 1.4.4.2, 1.8.1.4, 2.1.2.10 | (KQC45714.1 and KQC44949.1 and KQC40606.1) or (KQC44174.1 and KQC41939.1) | -
glycine-cleavage complex (lipoylprotein) | S(8)-aminomethyldihydrolipoylprotein + THF => 5,10-methylenetetrahydrofolate + ammonium + dihydrolipoylprotein | system | 1.4.4.2, 1.8.1.4, 2.1.2.10 | (KQC45714.1 and KQC44949.1 and KQC40606.1) or (KQC44174.1 and KQC41939.1) | -
glycine-cleavage complex (lipoylprotein) | dihydrolipoylprotein + NAD => H+ + lipoylprotein + NADH | system | 1.4.4.2, 1.8.1.4, 2.1.2.10 | (KQC45714.1 and KQC44949.1 and KQC40606.1) or (KQC44174.1 and KQC41939.1) | -
hydroxyacylglutathione hydrolase | (R)-S-lactoylglutathione + H2O => (R)-lactate + glutathione + H+ | system | 3.1.2.6 | KQC41102.1 or KQC44716.1 | -
lactoylglutathione lyase | glutathione + methylglyoxal => (R)-S-lactoylglutathione | system | 4.4.1.5 | KQC41765.1 | -

Genes: KQC44278.1, KQC41281.1, KQC45120.1, KQC42934.1, KQC45124.1, KQC44249.1, KQC41721.1, KQC41047.1, KQC41447.1, KQC40596.1, KQC45092.1, KQC41338.1, KQC41957.1, KQC45405.1, KQC42271.1, KQC45706.1, KQC40567.1, KQC40810.1, KQC41919.1, KQC41920.1, KQC44387.1, KQC40382.1, KQC45714.1, KQC44949.1, KQC40606.1, KQC44174.1, KQC41939.1, KQC43321.1, KQC44827.1, KQC45082.1, KQC45128.1, KQC41102.1, KQC44716.1, KQC41275.1, KQC42888.1, KQC43471.1, KQC43915.1, KQC44014.1, KQC44477.1, KQC41765.1, KQC41252.1, KQC42707.1, KQC45029.1, KQC41457.1, KQC43180.1, KQC42659.1, KQC42537.1, KQC43932.1, KQC45608.1, KQC45617.1, KQC45619.1, KQC44219.1, KQC43707.1, KQC41416.1, KQC40835.1, KQC45720.1

Subsystem: Pyruvate metabolism